Butanoate metabolism in Bacteroides uniformis (metagenomic species pangenome msp_0046)
Subsystem of Gut microbiome atlas model msp_0046, a genome-scale metabolic model of Bacteroides uniformis (metagenomic species pangenome msp_0046). It holds 11 reactions.
The model file names no subsystems; reactions are grouped by the subsystem or pathway that their identifiers have in BiGG, VMH, KEGG or MetaCyc, so a group may be only a fragment of its pathway.

1. butyraldehyde:NAD+ oxidoreductase (CoA-acetylating), EC 1.2.1.10, 1.2.1.57
   NAD + CoA + Butanal -> NADH + H+ + Butyryl-CoA  (cytosol)

2. Butanoyl-CoA:orthophosphate butanoyltransferase, EC 2.3.1.19
   Phosphate + H+ + Butyryl-CoA <-> CoA + Butanoylphosphate  (cytosol)

3. ATP:butyrate 1-phosphotransferase, EC 2.7.2.7
   ADP + Butanoylphosphate -> ATP + H+ + Butyrate  (cytosol)

4. Butanoyl-CoA:acetate CoA-transferase, EC 2.8.3.8
   Acetate + Butyryl-CoA -> Acetyl-CoA + Butyrate  (cytosol)

5. acetyl-CoA: 4-hydroxybutanoate CoA transferase, EC 2.8.3.-
   Acetyl-CoA + 4-Hydroxybutanoate <-> Acetate + 4-Hydroxybutyryl-CoA  (cytosol)

6. 4-hydroxybutyryl-CoA dehydratase, EC 4.2.1.120
   4-Hydroxybutyryl-CoA <-> H2O + 3-Butenoyl-CoA  (cytosol)

7. Vinylacetyl-CoA delta3-delta2-isomerase, EC 5.3.3.3
   3-Butenoyl-CoA <-> Crotonyl-CoA  (cytosol)

8. 4-Hydroxybutanoate:NAD+ oxidoreductase, EC 1.1.1.61
   NADH + H+ + 4-Oxobutanoate -> NAD + 4-Hydroxybutanoate  (cytosol)

9. Acetoin:NAD+ oxidoreductase, EC 1.1.1.5, 1.1.1.4
   NADH + H+ + DTYL -> NAD + ACTN  (cytosol)

10. (S,S)-Butane-2,3-diol:NAD+ oxidoreductase, EC 1.1.1.76
   NADH + H+ + ACTN -> NAD + (S,S)-2,3-Butanediol  (cytosol)

11. 3-Butyn-1-al:NAD+ oxidoreductase, EC 1.2.1.3
   H2O + NAD + 3-Butyn-1-al -> NADH + 2 H+ + 3-Butynoate  (cytosol)